Pyruvate metabolism in Escherichia coli MP021017 5
Subsystem of AGORA2 Escherichia coli MP021017 5, a genome-scale metabolic model of Escherichia coli MP021017 5, version 2.01. It holds 33 reactions and 64 genes.

- (3S)-citramalyl-CoA(5-) ⇌ H2O + itaconyl-CoA(5-) in the cytosol. L-Citramalyl-CoA hydro-lyase, encoded by ECMP0210175_RS20840.
- Aminoacetaldehyde + H2O + NAD+ ⇌ Glycine + 2 H+ + NADH in the cytosol. aldehyde dehydrogenase (aminoacetaldehyde, nad[c]) (EC 1.2.1.3), encoded by WP_001688058.1 or WP_001687797.1 or WP_001582812.1 or WP_000153502.1. MetaNetX MNXR27865.
- (R)-Acetoin ⇌ (S)-Acetoin in the cytosol. (R)-Acetoin racemase, encoded by ECMP0210175_RS19030 or WP_000816280.1.
- CO2 + NADH + Succinyl-CoA → 2-Oxoglutarate + CoA + NAD+ in the cytosol. 2-Oxogluterate synthase (EC 1.2.4.2, 1.8.1.4, 2.3.1.61), encoded by ECMP0210175_RS03310 or ECMP0210175_RS03315. MetaNetX MNXR595.
- D-Glyceraldehyde + H+ + NADH ⇌ Glycerol + NAD+ in the cytosol. alcohol dehydrogenase (glycerol) (EC 1.1.1.1), encoded by WP_032197787.1 or ECMP0210175_RS08110 or WP_001058802.1 or ECMP0210175_RS20120 or ECMP0210175_RS06945 or ECMP0210175_RS01305 or ECMP0210175_RS23835. MetaNetX MNXR68334.
- H2O + (S)-lactaldehyde + NAD+ → 2 H+ + L-lactate + NADH in the cytosol. Lactaldehyde Dehydrogenase (EC 1.2.1.22), encoded by ECMP0210175_RS20115 or ECMP0210175_RS07685. Rhea 14280; KEGG R01446; MetaNetX MNXR101018.
- L-lactate → Acetaldehyde + Formate in the cytosol. S lactate acetaldehyde lyase formate forming, encoded by ECMP0210175_RS00080.
- Acetaldehyde + CoA + NAD+ ⇌ Acetyl-CoA + H+ + NADH in the cytosol. acetaldehyde dehydrogenase (acetylating) (EC 1.2.1.10), encoded by ECMP0210175_RS13440 or ECMP0210175_RS06945 or WP_000044314.1. MetaNetX MNXR353.
- Acetyl-CoA + Carboxybiotin-carboxyl-carrier protein → Holocarboxylase (biotin covalent bound to Lys residue of apoC) + Malonyl-CoA in the cytosol. Acetyl-CoA:carbon-dioxide ligase (ADP-forming) (EC 6.4.1.2), encoded by ECMP0210175_RS13165 and ECMP0210175_RS01135. MetaNetX MNXR48676.
- Acetyl-CoA + CO2 + Reduced ferredoxin ⇌ CoA + Oxidized ferredoxin + H+ + Pyruvate in the cytosol. Pyruvate-flavodoxin oxidoreductase (EC 1.2.7.-) (EC 1.2.7.1), encoded by ECMP0210175_RS05435. MetaNetX MNXR84837.
- 2-Oxobutanoate + H+ + Pyruvate → (S)-2-Aceto-2-hydroxybutanoate + CO2 in the cytosol. 2-aceto-2-hydroxybutanoate synthase (EC 2.2.1.6), encoded by WP_000168461.1. MetaNetX MNXR76182.
- Propanal + Pyruvate ⇌ 4-Hydroxy-2-oxohexanoate in the cytosol. 4-hydroxy-2-oxohexanoate pyruvate-lyase (propanal-forming), encoded by ECMP0210175_RS01445 or WP_001013499.1.
- D-lactate + NAD+ ⇌ H+ + NADH + Pyruvate in the cytosol. D-Lactate Dehydrogenase (EC 1.1.1.28), encoded by (ECMP0210175_RS12210 or ECMP0210175_RS05450 or WP_001410514.1) or (ECMP0210175_RS12210 or ECMP0210175_RS05450 or WP_001410514.1). Rhea 16372; KEGG R00704; MetaNetX MNXR101037.
- CoA + Pyruvate → Acetyl-CoA + Formate in the cytosol. pyruvate formate lyase (EC 2.3.1.54), encoded by (ECMP0210175_RS04390 or ECMP0210175_RS17660 or ECMP0210175_RS22245) or (ECMP0210175_RS22250 or ECMP0210175_RS04805 or ECMP0210175_RS04395). MetaNetX MNXR4175.
- Acetyl-CoA + phosphate ⇌ Acetyl phosphate + CoA in the cytosol. phosphotransacetylase (EC 2.3.1.8), encoded by WP_000086722.1 or ECMP0210175_RS13070. MetaNetX MNXR4502.
- Acetate + ATP ⇌ Acetyl phosphate + ADP in the cytosol. acetate kinase (EC 2.7.2.1), encoded by (ECMP0210175_RS17665 or ECMP0210175_RS13065 or WP_000095707.1) or ECMP0210175_RS17665. MetaNetX MNXR390.
- Acetyl phosphate + H2O → Acetate + H+ + phosphate in the cytosol. acylphosphatase (2) (EC 3.6.1.7), encoded by ECMP0210175_RS05155. MetaNetX MNXR461.
- Acetate + Diphosphate → Acetyl phosphate + phosphate in the cytosol. Pyrophosphate:acetate phosphotransferase, encoded by WP_001408511.1 or ECMP0210175_RS01295 or WP_001408374.1 or WP_000037993.1 or ECMP0210175_RS02245. MetaNetX MNXR8294.
- Formate + H+ → CO2 + Hydrogen in the cytosol. Formate-hydrogen lyase (EC 1.2.1.2, 1.12.1.2), no gene assigned. MetaNetX MNXR68996.
- H2O + Pyruvate + Ubiquinone-8 → Acetate + CO2 + Ubiquinol-8 in the cytosol. pyruvate oxidase (EC 1.2.2.2), encoded by ECMP0210175_RS04645. MetaNetX MNXR55841.
- H+ + O2 + phosphate + Pyruvate → Acetyl phosphate + CO2 + Hydrogen peroxide in the cytosol. pyruvate oxidase (EC 1.2.3.3), encoded by WP_000815362.1. MetaNetX MNXR4372.
- 2 Ferricytochrome c + L-lactate → 2 Ferrocytochrome C + 2 H+ + Pyruvate in the cytosol. L-Lactate dehydrogenase, irreversible, encoded by ECMP0210175_RS20220.
- L-lactate + Ubiquinone-8 → Pyruvate + Ubiquinol-8 in the cytosol. L-Lactate dehydrogenase (ubiquinone) (EC 1.1.2.3), encoded by ECMP0210175_RS20220. MetaNetX MNXR55668.
- L-lactate + Menaquinone 8 → Menaquinol 8 + Pyruvate in the cytosol. L-Lactate dehydrogenase (menaquinone) (EC 1.1.2.3), encoded by ECMP0210175_RS20220. MetaNetX MNXR69304.
- glycolaldehyde + H+ + NADH ⇌ 1,2-Ethanediol + NAD+ in the cytosol. Lactaldehyde reductase (glycolaldehyde), encoded by ECMP0210175_RS15625 or WP_000013588.1. MetaNetX MNXR14888.
- L-malate + NADP+ → CO2 + NADPH + Pyruvate in the cytosol. Malic Enzyme (NADP) (EC 1.1.1.40), encoded by WP_000342642.1 or ECMP0210175_RS13485. Rhea 18256; KEGG R00216; MetaNetX MNXR101443.
- Dihydroxyacetone phosphate → methylglyoxal + phosphate in the cytosol. Methylglyoxal Synthase (EC 4.2.3.3), encoded by ECMP0210175_RS05125 or WP_000424181.1. Rhea 17940; KEGG R01016; MetaNetX MNXR101551.
- Reduced glutathione + methylglyoxal → (R)-S-lactoylglutathionate(1-) in the cytosol. Lactoylglutathione Lyase (EC 4.4.1.5), encoded by WP_001237796.1 or ECMP0210175_RS09240. Rhea 19072; KEGG R02530; MetaNetX MNXR100355.
- H2O + (R)-S-lactoylglutathionate(1-) → Reduced glutathione + H+ + D-lactate in the cytosol. Hydroxyacylglutathione Hydrolase (EC 3.1.2.6), encoded by WP_001686391.1 or ECMP0210175_RS07940. Rhea 25248; KEGG R01736; MetaNetX MNXR100353.
- 2 Ferricytochrome c + D-lactate → 2 Ferrocytochrome C + 2 H+ + Pyruvate in the cytosol. D-Lactate dehydrogenase irreversible (EC 1.1.2.4, 1.1.2.5), encoded by ECMP0210175_RS05450 or ECMP0210175_RS12210 or WP_001410514.1. MetaNetX MNXR68632.
- D-lactate + Ubiquinone-8 → Pyruvate + Ubiquinol-8 in the cytosol. D-lactate dehydrogenase (EC 1.1.2.4), encoded by ECMP0210175_RS05450 or ECMP0210175_RS12210 or WP_001410514.1. MetaNetX MNXR69308.
- CO2 + H2O + Phosphoenolpyruvate → H+ + Oxaloacetate + phosphate in the cytosol. phosphoenolpyruvate carboxylase (EC 4.1.1.31), encoded by WP_001005586.1 or ECMP0210175_RS22275.
- Oxaloacetate + Diphosphate → CO2 + Phosphoenolpyruvate + phosphate in the cytosol. Pyrophosphate:oxaloacetate carboxy-lyase (transphosphorylating), encoded by ECMP0210175_RS16295 or WP_000122080.1. MetaNetX MNXR6073.

Genes: ECMP0210175_RS20840, WP_001688058.1, WP_001687797.1, WP_001582812.1, WP_000153502.1, ECMP0210175_RS13440, ECMP0210175_RS06945, WP_000044314.1, ECMP0210175_RS13165, ECMP0210175_RS01135, WP_000168461.1, ECMP0210175_RS17665, ECMP0210175_RS13065, WP_000095707.1, ECMP0210175_RS19030, WP_000816280.1, ECMP0210175_RS05155, ECMP0210175_RS03310, ECMP0210175_RS03315, WP_032197787.1, ECMP0210175_RS08110, WP_001058802.1, ECMP0210175_RS20120, ECMP0210175_RS01305, ECMP0210175_RS23835, ECMP0210175_RS05450, ECMP0210175_RS12210, WP_001410514.1, WP_001686391.1, ECMP0210175_RS07940, ECMP0210175_RS01445, WP_001013499.1, ECMP0210175_RS00080, ECMP0210175_RS20115, ECMP0210175_RS07685, ECMP0210175_RS15625, WP_000013588.1, WP_001237796.1, ECMP0210175_RS09240, ECMP0210175_RS20220, WP_000342642.1, ECMP0210175_RS13485, ECMP0210175_RS05125, WP_000424181.1, ECMP0210175_RS04390, ECMP0210175_RS17660, ECMP0210175_RS22245, ECMP0210175_RS22250, ECMP0210175_RS04805, ECMP0210175_RS04395, ECMP0210175_RS05435, ECMP0210175_RS04645, WP_001005586.1, ECMP0210175_RS22275, WP_001408511.1, ECMP0210175_RS01295, WP_001408374.1, WP_000037993.1, ECMP0210175_RS02245, ECMP0210175_RS16295, WP_000122080.1, WP_000086722.1, ECMP0210175_RS13070, WP_000815362.1